Cardiolipin Biosynthesis CL(i-12:0/14:0/i-14:0/23:0) (SMP0675965)

Organism: Rattus norvegicus
Category: Metabolite Pathway / Metabolic
Propagated by homology from SMP0231130

Summary
Cardiolipin (CL) is an important component of the inner mitochondrial membrane where it constitutes about 20% of the total lipid composition. It is essential for the optimal function of numerous enzymes that are involved in mitochondrial energy metabolism (Wikipedia). Cardiolipin biosynthesis occurs mainly in the mitochondria, but there also exists an alternative synthesis route for CDP-diacylglycerol that takes place in the endoplasmic reticulum. This second route may supplement this pathway. All membrane-localized enzymes are coloured dark green in the image. First, dihydroxyacetone phosphate (or glycerone phosphate) from glycolysis is used by the cytosolic enzyme glycerol-3-phosphate dehydrogenase [NAD(+)] to synthesize sn-glycerol 3-phosphate. Second, the mitochondrial outer membrane enzyme glycerol-3-phosphate acyltransferase esterifies an acyl-group to the sn-1 position of sn-glycerol 3-phosphate to form 1-acyl-sn-glycerol 3-phosphate (lysophosphatidic acid or LPA). Third, the enzyme 1-acyl-sn-glycerol-3-phosphate acyltransferase converts LPA into phosphatidic acid (PA or 1,2-diacyl-sn-glycerol 3-phosphate) by esterifying an acyl-group to the sn-2 position of the glycerol backbone. PA is then transferred to the inner mitochondrial membrane to continue cardiolipin synthesis. Fourth, magnesium-dependent phosphatidate cytidylyltransferase catalyzes the conversion of PA into CDP-diacylglycerol. Fifth, CDP-diacylglycerol--glycerol-3-phosphate 3-phosphatidyltransferase synthesizes phosphatidylglycerophosphate (PGP). Sixth, phosphatidylglycerophosphatase and protein-tyrosine phosphatase dephosphorylates PGP to form phosphatidylglycerol (PG). Last, cardiolipin synthase catalyzes the synthesis of cardiolipin by transferring a phosphatidyl group from a second CDP-diacylglycerol to PG. It requires a divalent metal cation cofactor.

References
PMID 15057822, PMID 22673903, PMID 15489334, PMID 15632090